Generated by homology with MetaCyc database (JunGeng/Microbiota-D3): 3-hydroxypropanoate cycle
Organism: Lachnospiraceae bacterium
3 reactions and 2 genes.

1. propionyl-CoA carboxylase;propionyl CoA carboxylase (PROPIONYL-COA-CARBOXY-RXN), EC 6.4.1.3
   ATP + hydrogencarbonate + propanoyl-CoA ⇌ ADP + (S)-methylmalonyl-CoA + H+ + phosphate  (system)
   Genes: WP_009252121.1 or WP_009256187.1

2. acetyl-CoA carboxyltransferase;acetyl-CoA carboxylase;acetyl-CoA carboxytransferase;acetyl/propionyl-coa carboxylase alpha chain;Biotin carboxylase;acetyl CoA carboxytransferase (RXN0-5055), EC 2.1.3.15
   acetyl-CoA + a [BCCP dimer]-N6-carboxybiotinyl-L-lysine → malonyl-CoA + a [BCCP dimer]-N6-biotinyl-L-lysine  (system)
   Genes: WP_009252121.1

3. biotin carboxylase;Biotin carboxylase (BIOTIN-CARBOXYL-RXN), EC 6.3.4.14
   ATP + hydrogencarbonate + a [BCCP dimer]-N6-biotinyl-L-lysine → ADP + H+ + phosphate + a [BCCP dimer]-N6-carboxybiotinyl-L-lysine  (system)
   Genes: WP_009252121.1

Genes: WP_009252121.1, WP_009256187.1